Path2Models BMID000000141022: Biosynthesis of type II polyketide products
Organism: Oenococcus oeni (strain ATCC BAA-331 / PSU-1)
1 reaction and 3 genes.
The model assigns no subsystems; reactions are grouped by the KEGG pathway of their KEGG reaction, so a group may be only a fragment of its pathway. Arrows are two-way because the pipeline did not curate directions.

- 2 H(+) + NADH(2-) + flavin mononucleotide <-> FMNH2 + NAD(+) in the intracellular. FMNH2:NAD+ oxidoreductase (EC 1.5.1.-, 1.5.1.29, 1.5.1.39, 1.5.1.41, 1.5.1.42), encoded by MetaCyc_GHNL_516_MONOMER or MetaCyc_GHNL_1046_MONOMER or MetaCyc_GHNL_1047_MONOMER.

Genes: MetaCyc_GHNL_516_MONOMER, MetaCyc_GHNL_1046_MONOMER, MetaCyc_GHNL_1047_MONOMER